Pathway: Nucleotide excision repair - Synechococcus sp. LA31
KEGG pathway synl03420
Organism: Synechococcus sp. LA31 (Prokaryotes > Bacteria > Cyanobacteriota > Synechococcus)
Projected from a reference pathway through KEGG orthologs, so not all of it need apply to this organism.
Only part of this genome's gene assignments is listed here.
Class: Genetic Information Processing > Replication and repair

[Genes]
  ligA (KJJ24_12560): (GenBank) NAD-dependent DNA ligase LigA [K01972; EC 6.5.1.2]
  polA (KJJ24_00550): DNA polymerase I [K02335; EC 2.7.7.7]
  KJJ24_10725: exodeoxyribonuclease V subunit gamma [K03657; EC 5.6.2.4]
  uvrA (KJJ24_11640): excinuclease ABC subunit A [K03701]
  uvrB (KJJ24_11980): excinuclease ABC subunit B [K03702]
  uvrC (KJJ24_04350): excinuclease ABC subunit C [K03703]
  mfd (KJJ24_05495): (GenBank) transcription-repair coupling factor [K03723; EC 5.6.2.4]
